De Novo Triacylglycerol Biosynthesis TG(20:0/14:0/19:0) (SMP0026148, PW027023)

Organism: Homo sapiens
Category: Metabolic

Summary:
A triglyceride (TG, triacylglycerol, TAG, or triacylglyceride) is an ester derived from glycerol and three fatty acids. Triglycerides are the main constituents of body fat in humans and other animals, as well as vegetable fat. They are also present in the blood to enable the bidirectional transference of adipose fat and blood glucose from the liver, and are a major component of human skin oils. (Wikipedia) De novo biosynthesis of triglycerides is also known as the phosphatidic acid pathway, and it is mainly associated with the liver and adipose tissue. All membrane-localized enzymes are coloured dark green in the image. First, dihydroxyacetone phosphate (or glycerone phosphate) from glycolysis is used by the cytosolic enzyme glycerol-3-phosphate dehydrogenase [NAD(+)] to synthesize sn-glycerol 3-phosphate. Second, the mitochondrial outer membrane enzyme glycerol-3-phosphate acyltransferase esterifies an acyl-group to the sn-1 position of sn-glycerol 3-phosphate to form 1-acyl-sn-glycerol 3-phosphate (lysophosphatidic acid or LPA). The next three steps are localized to the endoplasmic reticulum membrane. The enzyme 1-acyl-sn-glycerol-3-phosphate acyltransferase converts LPA into phosphatidic acid (1,2-diacyl-sn-glycerol 3-phosphate) by esterifying an acyl-group to the sn-2 position of the glycerol backbone. Next, magnesium-dependent phosphatidate phosphatase catalyzes the conversion of phosphatidic acid into diacylglycerol. Last, the enzyme diacylglycerol O-acyltransferase synthesizes triacylglycerol from diacylglycerol and a fatty acyl-CoA.

Reactions and transport:
1. NADH + Dihydroxyacetone phosphate + Hydrogen Ion => NAD + Glycerol 3-phosphate; catalyst: Glycerol-3-phosphate dehydrogenase [NAD(+)], cytoplasmic (GPD1)
2. Eicosanoyl-CoA + Glycerol 3-phosphate => Coenzyme A + LPA(20:0/0:0); catalyst: Glycerol-3-phosphate acyltransferase 1, mitochondrial (GPAM)
3. LPA(20:0/0:0) + Tetradecanoyl-CoA => Coenzyme A + PA(20:0/14:0); catalyst: 1-acyl-sn-glycerol-3-phosphate acyltransferase alpha (AGPAT1)
4. Water + PA(20:0/14:0) => DG(20:0/14:0/0:0) + Phosphate; catalyst: Phosphatidate phosphatase LPIN1 (LPIN1)
5. Nonadecanoyl-CoA + DG(20:0/14:0/0:0) => Coenzyme A + TG(20:0/14:0/19:0); catalyst: Diacylglycerol O-acyltransferase 1 (DGAT1)

Linked pathways:
Glycolysis via Dihydroxyacetone phosphate

Proteins:
Glycerol-3-phosphate acyltransferase 1, mitochondrial (GPAM, Q9HCL2); Glycerol-3-phosphate dehydrogenase [NAD(+)], cytoplasmic (GPD1, P21695); 1-acyl-sn-glycerol-3-phosphate acyltransferase alpha (AGPAT1, Q99943); Diacylglycerol O-acyltransferase 1 (DGAT1, O75907); Phosphatidate phosphatase LPIN1 (LPIN1, Q14693)

Metabolites:
Coenzyme A; DG(20:0/14:0/0:0); Dihydroxyacetone phosphate; Eicosanoyl-CoA; Glycerol 3-phosphate; Hydrogen Ion; LPA(20:0/0:0); NAD; NADH; Nonadecanoyl-CoA; PA(20:0/14:0); Phosphate; TG(20:0/14:0/19:0); Tetradecanoyl-CoA; Water

References:
PMID 18238778, PMID 21873652, PMID 16214399, PMID 8944226, PMID 24549054, PMID 7772607, PMID 14702039, PMID 17974005